A KEGG organism pathway
Organism: Paenibacillus sp. FSL P4-0081 (Prokaryotes > Bacteria > Bacilli > Paenibacillus)
Derived from the reference map by orthology, which does not show that the pathway is active here.

[Reaction sequence 1]
(1) GTP => Formamidopyrimidine nucleoside triphosphate. GTP + H2O <=> Formamidopyrimidine nucleoside triphosphate (R00428, EC 3.5.4.16). Catalysed by GTP cyclohydrolase IA: P40081_03490.
(2) Formamidopyrimidine nucleoside triphosphate => 2,5-Diaminopyrimidine nucleoside triphosphate. Formamidopyrimidine nucleoside triphosphate + H2O <=> 2,5-Diaminopyrimidine nucleoside triphosphate + Formate (R05046, EC 3.5.4.16). Catalysed by GTP cyclohydrolase IA: P40081_03490.
(3) 2,5-Diaminopyrimidine nucleoside triphosphate <=> 2,5-Diamino-6-(5'-triphosphoryl-3',4'-trihydroxy-2'-oxopentyl)-amino-4-oxopyrimidine (R05048, EC 3.5.4.16). Catalysed by GTP cyclohydrolase IA: P40081_03490.
(4) 2,5-Diamino-6-(5'-triphosphoryl-3',4'-trihydroxy-2'-oxopentyl)-amino-4-oxopyrimidine => 7,8-Dihydroneopterin 3'-triphosphate. 7,8-Dihydroneopterin 3'-triphosphate + H2O <=> 2,5-Diamino-6-(5'-triphosphoryl-3',4'-trihydroxy-2'-oxopentyl)-amino-4-oxopyrimidine (R04639, EC 3.5.4.16). Catalysed by GTP cyclohydrolase IA: P40081_03490.
(5) 7,8-Dihydroneopterin 3'-triphosphate => 6-Carboxy-5,6,7,8-tetrahydropterin. 7,8-Dihydroneopterin 3'-triphosphate + H2O <=> 6-Carboxy-5,6,7,8-tetrahydropterin + Acetaldehyde + Triphosphate (R09959, EC 4.1.2.50). Catalysed by 6-pyruvoyltetrahydropterin/6-carboxytetrahydropterin synthase: P40081_20110.
(6) 6-Carboxy-5,6,7,8-tetrahydropterin => 7-Carboxy-7-carbaguanine. 6-Carboxy-5,6,7,8-tetrahydropterin <=> 7-Carboxy-7-carbaguanine + Ammonia (R10002, EC 4.3.99.3). Catalysed by 7-carboxy-7-deazaguanine synthase: P40081_20105.
(7) 7-Carboxy-7-carbaguanine => 7-Cyano-7-carbaguanine. 2 ATP + Ammonia + 7-Carboxy-7-carbaguanine <=> 2 AMP + 2 Diphosphate + 7-Cyano-7-carbaguanine (R09978, EC 6.3.4.20). Catalysed by 7-cyano-7-deazaguanine synthase: P40081_20115.
(8) 7-Cyano-7-carbaguanine => 7-Aminomethyl-7-carbaguanine. 7-Aminomethyl-7-carbaguanine + 2 NADP+ <=> 7-Cyano-7-carbaguanine + 2 NADPH + 2 H+ (R07605, EC 1.7.1.13). Catalysed by 7-cyano-7-deazaguanine reductase: P40081_20120.

[Reaction sequence 2]
(1) GTP => (8S)-3',8-Cyclo-7,8-dihydroguanosine 5'-triphosphate. GTP + S-Adenosyl-L-methionine + Reduced acceptor <=> (8S)-3',8-Cyclo-7,8-dihydroguanosine 5'-triphosphate + 5'-Deoxyadenosine + L-Methionine + Acceptor (R09394, EC 4.1.99.22). Catalysed by GTP 3',8-cyclase: P40081_08815, P40081_35265.
(2) (8S)-3',8-Cyclo-7,8-dihydroguanosine 5'-triphosphate => Precursor Z. (8S)-3',8-Cyclo-7,8-dihydroguanosine 5'-triphosphate + H2O <=> Precursor Z + Diphosphate (R11372, EC 4.6.1.17). Catalysed by cyclic pyranopterin monophosphate synthase: moaC (P40081_06150).
(3) Precursor Z => Molybdopterin. Precursor Z + 2 Thiocarboxy-[sulfur-carrier protein] <=> Molybdopterin + 2 Sulfur-carrier protein (R09395, EC 2.8.1.12). Catalysed by molybdopterin synthase catalytic subunit: P40081_08840; MoaE-MoaD fusion protein: P40081_10935.
(4) Molybdopterin => Adenylated molybdopterin. ATP + Molybdopterin <=> Diphosphate + Adenylated molybdopterin (R09726, EC 2.7.7.75). Catalysed by molybdopterin adenylyltransferase: P40081_20970; molybdopterin adenylyltransferase: P40081_06155.
(5) Adenylated molybdopterin => Molybdoenzyme molybdenum cofactor. Adenylated molybdopterin + Molybdate <=> Molybdoenzyme molybdenum cofactor + AMP + H2O (R09735, EC 2.10.1.1). Catalysed by molybdopterin molybdotransferase: P40081_08810, P40081_20345.

[Reaction sequence 3 (genes listed for only part of it)]
(1) GTP => Formamidopyrimidine nucleoside triphosphate. Reaction R00428 (P40081_03490), as in step 1 of reaction sequence 1.
(2) Formamidopyrimidine nucleoside triphosphate => 2,5-Diaminopyrimidine nucleoside triphosphate. Reaction R05046 (P40081_03490), as in step 2 of reaction sequence 1.
(3) 2,5-Diaminopyrimidine nucleoside triphosphate => 2,5-Diamino-6-(5'-triphosphoryl-3',4'-trihydroxy-2'-oxopentyl)-amino-4-oxopyrimidine. Reaction R05048 (P40081_03490), as in step 3 of reaction sequence 1.
(4) 2,5-Diamino-6-(5'-triphosphoryl-3',4'-trihydroxy-2'-oxopentyl)-amino-4-oxopyrimidine => 7,8-Dihydroneopterin 3'-triphosphate. Reaction R04639 (P40081_03490), as in step 4 of reaction sequence 1.
(5) 7,8-Dihydroneopterin 3'-triphosphate => Dihydroneopterin phosphate. Reaction R04638. No gene is listed for this step.
(6) Dihydroneopterin phosphate => 7,8-Dihydroneopterin. Reaction R04621. No gene is listed for this step.
- Alternative to steps 5-6: 7,8-Dihydroneopterin 3'-triphosphate => 7,8-Dihydroneopterin. 7,8-Dihydroneopterin 3'-triphosphate + 3 H2O <=> 7,8-Dihydroneopterin + 3 Orthophosphate (R04620, EC 3.1.3.1). Catalysed by alkaline phosphatase: P40081_34410.
(7) 7,8-Dihydroneopterin => 6-(Hydroxymethyl)-7,8-dihydropterin. 7,8-Dihydroneopterin <=> Glycolaldehyde + 6-(Hydroxymethyl)-7,8-dihydropterin (R03504, EC 4.1.2.25). Catalysed by 7,8-dihydroneopterin aldolase/epimerase/oxygenase: P40081_00370.
(8) 6-(Hydroxymethyl)-7,8-dihydropterin => 6-Hydroxymethyl-7,8-dihydropterin diphosphate. ATP + 6-(Hydroxymethyl)-7,8-dihydropterin <=> AMP + 6-Hydroxymethyl-7,8-dihydropterin diphosphate (R03503, EC 2.7.6.3). Catalysed by 2-amino-4-hydroxy-6-hydroxymethyldihydropteridine diphosphokinase: P40081_00375.
(9) From the product of step 7: 6-(Hydroxymethyl)-7,8-dihydropterin => Dihydropteroate. 6-(Hydroxymethyl)-7,8-dihydropterin + 4-Aminobenzoate <=> Dihydropteroate + H2O (R03066, EC 2.5.1.15). Catalysed by dihydropteroate synthase: P40081_00365.
(10) From the product of step 8: 6-Hydroxymethyl-7,8-dihydropterin diphosphate => Dihydropteroate. 6-Hydroxymethyl-7,8-dihydropterin diphosphate + 4-Aminobenzoate <=> Diphosphate + Dihydropteroate (R03067, EC 2.5.1.15). Catalysed by dihydropteroate synthase: P40081_00365.
(11) Dihydropteroate => Dihydrofolate. ATP + Dihydropteroate + L-Glutamate <=> ADP + Orthophosphate + Dihydrofolate (R02237, EC 6.3.2.12, 6.3.2.17). Catalysed by dihydrofolate synthase / folylpolyglutamate synthase: P40081_30255.
(12) Dihydrofolate <=> Tetrahydrofolate. Reaction R00936 or R00939. No gene is listed for this step.

[Further reactions]
- GTP => 2,5-Diamino-6-(5-phospho-D-ribosylamino)pyrimidin-4(3H)-one. GTP + 4 H2O <=> Formate + 2,5-Diamino-6-(5-phospho-D-ribosylamino)pyrimidin-4(3H)-one + 2 Orthophosphate (R00425, EC 3.5.4.25). Catalysed by GTP cyclohydrolase II: P40081_17355; 3,4-dihydroxy 2-butanone 4-phosphate synthase / GTP cyclohydrolase II: P40081_23990.
- 7,8-Dihydroneopterin 3'-triphosphate => 6-Pyruvoyltetrahydropterin. 7,8-Dihydroneopterin 3'-triphosphate <=> 6-Pyruvoyltetrahydropterin + Triphosphate (R04286, EC 4.2.3.12). Catalysed by 6-pyruvoyltetrahydropterin/6-carboxytetrahydropterin synthase: P40081_20110.
- 7,8-Dihydroneopterin => 7,8-Dihydroxanthopterin. 7,8-Dihydroneopterin + Oxygen <=> 7,8-Dihydroxanthopterin + Formate + Glycolaldehyde (R11037, EC 1.13.11.81). Catalysed by 7,8-dihydroneopterin aldolase/epimerase/oxygenase: P40081_00370.
- 7,8-Dihydroneopterin <=> 7,8-Dihydromonapterin (R11073, EC 5.1.99.8). Catalysed by 7,8-dihydroneopterin aldolase/epimerase/oxygenase: P40081_00370.
- Tetrahydrofolate <=> THF-L-glutamate. ATP + Tetrahydrofolate + L-Glutamate <=> ADP + Orthophosphate + THF-L-glutamate (R00942, EC 6.3.2.17). Catalysed by dihydrofolate synthase / folylpolyglutamate synthase: P40081_30255.
- 4a-Hydroxytetrahydrobiopterin => Dihydrobiopterin. 4a-Hydroxytetrahydrobiopterin <=> Dihydrobiopterin + H2O (R04734, EC 4.2.1.96). Catalysed by 4a-hydroxytetrahydrobiopterin dehydratase: P40081_00495.
- Molybdoenzyme molybdenum cofactor => Guanylyl molybdenum cofactor. Molybdoenzyme molybdenum cofactor + GTP <=> Guanylyl molybdenum cofactor + Diphosphate (R11581, EC 2.7.7.77). Catalysed by molybdenum cofactor guanylyltransferase: P40081_08835.
- 4-Amino-4-deoxychorismate => 4-Aminobenzoate. 4-Amino-4-deoxychorismate <=> 4-Aminobenzoate + Pyruvate (R05553, EC 4.1.3.38). Catalysed by 4-amino-4-deoxychorismate lyase: P40081_00360.
- Chorismate => 4-Amino-4-deoxychorismate. Chorismate + 2 L-Glutamine + H2O <=> 4-Amino-4-deoxychorismate + 2 L-Glutamate + Ammonia (R12939, EC 2.6.1.123). Catalysed by 4-amino-4-deoxychorismate synthase (2-amino-4-deoxychorismate-forming) component II: P40081_00355; 4-amino-4-deoxychorismate synthase (2-amino-4-deoxychorismate-forming) component I: P40081_00350.
- THF-polyglutamate <=> THF-polyglutamate. ATP + THF-polyglutamate(n) + L-Glutamate <=> ADP + Orthophosphate + THF-polyglutamate(n+1) (R04241, EC 6.3.2.17). Catalysed by dihydrofolate synthase / folylpolyglutamate synthase: P40081_30255.

The pathway described above: Folate biosynthesis - Paenibacillus sp. FSL P4-0081
KEGG pathway paen00790
Class: Metabolism > Metabolism of cofactors and vitamins

[Modules complete in this genome]
- Molybdenum cofactor biosynthesis, GTP => molybdenum cofactor (M00880)
- PreQ1 biosynthesis, GTP => 7-Aminomethyl-7-deazaguanine (M00988)
